Cardiolipin Biosynthesis CL(16:1(9Z)/20:3(11Z,14Z,17Z)/20:4(5Z,8Z,11Z,14Z)/22:6(4Z,7Z,10Z,13Z,16Z,19Z)) (SMP0210915)

Organism: Homo sapiens
Category: Metabolic

Summary
Cardiolipin (CL) is an important component of the inner mitochondrial membrane where it constitutes about 20% of the total lipid composition. It is essential for the optimal function of numerous enzymes that are involved in mitochondrial energy metabolism (Wikipedia). Cardiolipin biosynthesis occurs mainly in the mitochondria, but there also exists an alternative synthesis route for CDP-diacylglycerol that takes place in the endoplasmic reticulum. This second route may supplement this pathway. All membrane-localized enzymes are coloured dark green in the image. First, dihydroxyacetone phosphate (or glycerone phosphate) from glycolysis is used by the cytosolic enzyme glycerol-3-phosphate dehydrogenase [NAD(+)] to synthesize sn-glycerol 3-phosphate. Second, the mitochondrial outer membrane enzyme glycerol-3-phosphate acyltransferase esterifies an acyl-group to the sn-1 position of sn-glycerol 3-phosphate to form 1-acyl-sn-glycerol 3-phosphate (lysophosphatidic acid or LPA). Third, the enzyme 1-acyl-sn-glycerol-3-phosphate acyltransferase converts LPA into phosphatidic acid (PA or 1,2-diacyl-sn-glycerol 3-phosphate) by esterifying an acyl-group to the sn-2 position of the glycerol backbone. PA is then transferred to the inner mitochondrial membrane to continue cardiolipin synthesis. Fourth, magnesium-dependent phosphatidate cytidylyltransferase catalyzes the conversion of PA into CDP-diacylglycerol. Fifth, CDP-diacylglycerol--glycerol-3-phosphate 3-phosphatidyltransferase synthesizes phosphatidylglycerophosphate (PGP). Sixth, phosphatidylglycerophosphatase and protein-tyrosine phosphatase dephosphorylates PGP to form phosphatidylglycerol (PG). Last, cardiolipin synthase catalyzes the synthesis of cardiolipin by transferring a phosphatidyl group from a second CDP-diacylglycerol to PG. It requires a divalent metal cation cofactor.

Reactions among these elements
1. Dihydroxyacetone phosphate + NADH => Glycerol 3-phosphate + NAD; catalysed by Glycerol-3-phosphate dehydrogenase [NAD(+)], cytoplasmic (GPD1)

Proteins
Glycerol-3-phosphate dehydrogenase [NAD(+)], cytoplasmic (GPD1, P21695); 1-Acyl-sn-glycerol-3-phosphate acyltransferase epsilon (AGPAT5, Q9NUQ2); Phosphatidate cytidylyltransferase 2 (CDS2, O95674); CDP-diacylglycerol--glycerol-3-phosphate 3-phosphatidyltransferase, mitochondrial (PGS1, Q32NB8); Phosphatidylglycerophosphatase and protein-tyrosine phosphatase 1 (PTPMT1, Q8WUK0); Cardiolipin synthase (CRLS1, Q9UJA2); Glycerol-3-phosphate acyltransferase

Genes in the diagram
GPAM

Metabolites
CDP-DG(20:4(5Z,8Z,11Z,14Z)/22:6(4Z,7Z,10Z,13Z,16Z,19Z)); Coenzyme A; Cytidine monophosphate; Cytidine triphosphate; Dihydroxyacetone phosphate; Eicosatrienoyl-CoA; Glycerol 3-phosphate; Hydrogen Ion; LysoPA(16:1(9Z)/0:0); NAD; NADH; PG(16:0/16:0); Phosphate; Pyrophosphate; Water

References
PMID 16678169, PMID 21173190, PMID 22409430, PMID 16460752, PMID 24549054, PMID 7772607, PMID 14702039, PMID 17974005